Model Exported from COBRA Toolbox (aitorres2/Analysis-of-Metabolic-Interactions-in-a-Synthetic-Consortium-Including-Butyrogenic-Gut-Microbes): Exchange/demand reaction
Organism: Lacticaseibacillus paracasei
10 reactions.

Boundary reactions, extracellular space, leaves the system: Butyrate (n-C4:0); Inulin; Kestose; Kestopentaose; Kestotetraose; Acetate_e; L-Lactate_e; D-Lactate_e; Ethanol; Formate.